AGORA2 Blautia nov ERR2221269, a genome-scale metabolic model of Blautia nov ERR2221269: subsystems with one or two reactions

- 4-nitrophenyl phosphate(2-) + H2O => H+ + phosphate + 4-Hydroxynitrobenzene, p-Nitrophenol in the cytosol. 4-Nitrophenyl phosphate phosphohydrolase (EC 3.1.3.1, 3.1.3.2, 3.1.3.41), encoded by ERR2221269.contigs.RAST.CDS.403.
Subsystem: Aminobenzoate degradation

- acyl carrier protein + Acetyl-CoA <=> Acetyl-ACP + CoA in the cytosol. Acetyl Coenzyme A Acp Transacylase (EC 2.3.1.38), encoded by ERR2221269.contigs.RAST.CDS.3687 and ERR2221269.contigs.RAST.CDS.3682.
- acyl carrier protein + Malonyl-CoA <=> CoA + Malonyl-[acyl-carrier protein] in the cytosol. Malonyl Coenzyme A-Acp Transacylase (EC 2.3.1.85), encoded by ERR2221269.contigs.RAST.CDS.3685.
Subsystem: Fatty acid oxidation

- L-cysteinylglycine + H2O => L-cysteine + Glycine in the cytosol. Alanyl Aminopeptidase (Cys-Gly) (EC 3.4.11.1, 3.4.11.2, 3.4.11.23, 3.4.13.-, 3.4.13.18), encoded by (ERR2221269.contigs.RAST.CDS.2405 or ERR2221269.contigs.RAST.CDS.3172) or ERR2221269.contigs.RAST.CDS.2461 or ERR2221269.contigs.RAST.CDS.519.
- L-cysteinylglycine + L-glutamate => Reduced glutathione + H2O in the cytosol. Gamma-glutamyltransferase (EC 2.3.2.2), no gene assigned.
Subsystem: Glutathione metabolism

- L-ascorbate-6-phosphate + H2O => 3-keto-L-gulonate-6-phosphate + H+ in the cytosol. L-ascorbate 6-phosphate lactonase (EC 3.1.1.-), encoded by ERR2221269.contigs.RAST.CDS.2449.
Subsystem: Ascorbate and aldarate metabolism

- Holocarboxylase (biotin covalent bound to Lys residue of apoC) + ATP + Bicarbonate => ADP + Carboxybiotin-carboxyl-carrier protein + H+ + phosphate in the cytosol. biotin-carboxyl-carrier-protein:carbon-dioxide ligase (ADP-forming), encoded by (ERR2221269.contigs.RAST.CDS.179 or ERR2221269.contigs.RAST.CDS.3708) and ERR2221269.contigs.RAST.CDS.3688 and ERR2221269.contigs.RAST.CDS.3690 and unknown gene.
Subsystem: Biotin metabolism

- 2-Carboxy-2,5-dihydro-5-oxofuran-2-acetate + H+ => 5-Oxo-4,5-dihydrofuran-2-acetate + CO2 in the cytosol. 4-carboxymuconolactone decarboxylase (EC 4.1.1.44), encoded by ERR2221269.contigs.RAST.CDS.3924 or ERR2221269.contigs.RAST.CDS.2092 or ERR2221269.contigs.RAST.CDS.3269.
Subsystem: Benzoate degradation

- CoM-S-S-CoB + Dihydromethanophenazine <=> Coenzyme B + Coenzyme M + Methanophenazine in the cytosol. Coenzyme B:coenzyme M:methanophenazine oxidoreductase (EC 1.8.98.1), encoded by ERR2221269.contigs.RAST.CDS.897 or ERR2221269.contigs.RAST.CDS.896 or ERR2221269.contigs.RAST.CDS.895.
Subsystem: Methane metabolism

- dTTP + D-Glucose 1-phosphate + H+ => dTDP-glucose(2-) + Diphosphate in the cytosol. Glucose-1-Phosphate Thymidylyltransferase (EC 2.7.7.24), encoded by ERR2221269.contigs.RAST.CDS.633.
- dTDP-glucose(2-) => dTDP-4-dehydro-6-deoxy-alpha-D-glucose(2-) + H2O in the cytosol. DTDPglucose 4, 6-Dehydratase (EC 4.2.1.46), encoded by ERR2221269.contigs.RAST.CDS.634 or ERR2221269.contigs.RAST.CDS.4084.
Subsystem: Nucleotide sugar metabolism

- phosphate + Sucrose <=> D-Fructose + D-Glucose 1-phosphate in the cytosol. Glucosyltransferase IV, reversible (EC 2.4.1.-), encoded by ERR2221269.contigs.RAST.CDS.2040.
- dTDP-4-dehydro-6-deoxy-L-mannose(2-) + H+ + NADPH <=> dTDP-L-rhamnose + NADP+ in the cytosol. dTDP-4-dehydrorhamnose reductase, reversible (EC 1.1.1.133), encoded by ERR2221269.contigs.RAST.CDS.2615 or ERR2221269.contigs.RAST.CDS.635.
Subsystem: Lipopolysaccharide biosynthesis

- L-Glutamyl-tRNA(Glu) + H+ + NADPH => L-Glutamate 1-semialdehyde + NADP+ + tRNA (Glu) in the cytosol. glutamyl-tRNA reductase (EC 1.2.1.70), encoded by ERR2221269.contigs.RAST.CDS.825.
- ATP + L-glutamate + tRNA (Glu) => AMP + L-Glutamyl-tRNA(Glu) + Diphosphate in the cytosol. Glutamyl-tRNA synthetase (EC 6.1.1.17), encoded by ERR2221269.contigs.RAST.CDS.3382.
Subsystem: tRNA Charging

- GTP + H2O => 7,8-dihydroneopterin 3-triphosphate(4-) + Formate + H+ in the cytosol. GTP Cyclohydrolase I (EC 3.5.4.16), encoded by ERR2221269.contigs.RAST.CDS.585.
Subsystem: Tetrahydrobiopterin metabolism

- Isopentenyl diphosphate <=> Dimethylallyl diphosphate in the cytosol. Isopentenyl-Diphosphate D-Isomerase (EC 5.3.3.2), encoded by ERR2221269.contigs.RAST.CDS.2785.
Subsystem: Squalene and cholesterol synthesis

- H2O + Diphosphate => H+ + 2 phosphate in the cytosol. Inorganic Diphosphatase (EC 3.6.1.1), encoded by ERR2221269.contigs.RAST.CDS.1056.
Subsystem: Oxidative phosphorylation

- ATP + Reduced ferredoxin + H2O + Protochlorophyllide => ADP + Chlorophyllide + Oxidized ferredoxin + phosphate in the cytosol. ATP-dependent ferredoxin:protochlorophyllide-a 7,8-oxidoreductase, encoded by ERR2221269.contigs.RAST.CDS.3593.
Subsystem: Porphyrin and chlorophyll metabolism

- ATP + H2O + Selenide => AMP + phosphate + Selenophosphate in the cytosol. Selenophosphate Synthase (EC 2.7.9.3), encoded by ERR2221269.contigs.RAST.CDS.605.
Subsystem: Selenoamino acid metabolism

- Hydrogen peroxide + Reduced thioredoxin => 2 H2O + Oxidized thioredoxin in the cytosol. hydrogen peroxide reductase (thioredoxin) (EC 1.11.1.7), encoded by ERR2221269.contigs.RAST.CDS.511 or ERR2221269.contigs.RAST.CDS.839 or ERR2221269.contigs.RAST.CDS.507.
Subsystem: ROS detoxification

- H+ + NADPH + Oxidized thioredoxin <=> NADP+ + Reduced thioredoxin in the cytosol. Thioredoxin reductase (EC 1.8.1.9), encoded by ERR2221269.contigs.RAST.CDS.840 or ERR2221269.contigs.RAST.CDS.512.
Subsystem: Sulfur metabolism